Phenylethylamine Metabolism (SMP0470385)

Organism: Yersinia pseudotuberculosis YPIII
Category: Metabolite Pathway / Metabolic
Propagated by homology from SMP0002041

Description
The process of phenylethylamine metabolism starts with 2-phenylethylamine interacting with an oxygen molecule and a water molecule in the periplasmic space through a phenylethylamine oxidase. This reaction results in the release of a hydrogen peroxide, ammonium and phenylacetaldehyde. Phenylacetaldehyde is introduced into the cytosol and degraded into phenylacetate by reaction with a phenylacetaldehyde dehydrogenase. This reaction involves phenylacetaldehyde interacting with NAD, and a water molecule and then resulting in the release of NADH, and 2 hydrogen ion. Phenylacetate is then degraded. The first step involves phenylacetate interacting with an coenzyme A and an ATP driven phenylacetate-CoA ligase resulting in the release of a AMP, a diphosphate and a phenylacetyl-CoA. This resulting compound the interacts with a hydrogen ion, NADPH, and oxygen molecule through a ring 1,2-phenylacetyl-CoA epoxidase protein complex resulting in the release of a water molecule, an NADP and a 2-(1,2-epoxy-1,2-dihydrophenyl)acetyl-CoA. This compound is then metabolized by a ring 1,2 epoxyphenylacetyl-CoA isomerase resulting in a 2-oxepin-2(3H)-ylideneacetyl-CoA. This compound is then hydrolated through a oxepin-CoA hydrolase resulting in a 3-oxo-5,6-didehydrosuberyl-CoA semialdehyde. This commpound then interacts with a water molecule and NADP driven 3-oxo-5,6-dehydrosuberyl-CoA semialadehyde dehydrogenase resulting in 2 hydrogen ions, a NADPH and a 3-oxo-5,6-didehydrosuberyl-CoA. The resulting compound interacts with a coenzyme A and a 3-oxo-5,6 dehydrosuberyl-CoA thiolase resulting in an acetyl-CoA and a 2,3-didehydroadipyl-CoA. This resulting compound is the hydrated by a 2,3-dehydroadipyl-CoA hydratas resulting in a 3-hydroxyadipyl-CoA whuch is dehydrogenated through an NAD driven 3-hydroxyadipyl-CoA dehydrogenase resulting in a NADH, a hydrogen ion and a 3-oxoadipyl-CoA. The latter compound then interacts with conezyme A through a beta-ketoadipyl-CoA thiolase resulting in an acetyl-CoA and a succinyl-CoA. The succinyl-CoA is then integrated into the TCA cycle.